lipid IVA biosynthesis (Vibrio cholerae serogroup O1 El Tor) in an organism or community that the file does not name
Subsystem of PJ (cumbof/muODE), a genome-scale metabolic model of an organism or community that the file does not name. It holds 6 reactions and 6 genes.

- UDP-N-acetylglucosamine + HMA -> UDP-3-O-(beta-hydroxymyristoyl)-N-acetylglucosamine + ACP in the cytosol. (R)-3-Hydroxytetradecanoly-[acyl-carrier-protein]:UDP-N-acetyl-glucosamine 3-O-(3-hydroxytetradecanoyl)transferase (EC 2.3.1.129), encoded by CP102285_1_352. KEGG R04567; MetaNetX MNXR105028.
- H2O + UDP-3-O-(beta-hydroxymyristoyl)-N-acetylglucosamine <-> Acetate + UDP-3-O-(beta-hydroxymyristoyl)-D-glucosamine in the cytosol. UDP-3-O-[(3R)-3-hydroxymyristoyl]-N-acetylglucosamine amidohydrolase (EC 3.5.1.108), encoded by CP102285_1_353. KEGG R04587; MetaNetX MNXR105110.
- UDP-3-O-(beta-hydroxymyristoyl)-D-glucosamine + HMA -> H+ + UDP-2,3-bis(3-hydroxytetradecanoyl)glucosamine + ACP in the cytosol. (3R)-3-hydroxymyristoyl-[acyl-carrier protein]:UDP-3-O-[(3R)-3-hydroxymyristoyl]-alpha-D-glucosamine N-acetyltransferase (EC 2.3.1.191), encoded by CP102285_1_354. KEGG R04550; MetaNetX MNXR105007.
- H2O + UDP-2,3-bis(3-hydroxytetradecanoyl)glucosamine -> 2 H+ + UMP + Lipid X in the cytosol. UDP-2,3-bis[(3R)-3-hydroxymyristoyl]-alpha-D-glucosamine 2,3-bis[(3R)-3-hydroxymyristoyl]-beta-D-glucosaminyl 1-phosphate phosphohydrolase (EC 3.6.1.54), encoded by CP102285_1_2864. KEGG R04549; MetaNetX MNXR105170.
- UDP-2,3-bis(3-hydroxytetradecanoyl)glucosamine + Lipid X <-> UDP + Lipid A disaccharide in the cytosol. UDP-2,3-bis(3-hydroxytetradecanoyl)glucosamine:2,3-bis-(3-hydroxytetradecanoyl)-alpha-D-glucosaminyl-1-phosphate 2,3-bis(3-hydroxytetradecanoyl)-glucosaminyltransferase (EC 2.4.1.182), encoded by CP102285_1_2789. KEGG R04606; MetaNetX MNXR101119.
- ATP + Lipid A disaccharide -> H+ + ADP + Lipid IV(A) in the cytosol. ATP:2,3,2',3'-tetrakis(3-hydroxytetradecanoyl)-D-glucosaminyl-beta-D-1,6-glucosaminyl-alpha-phosphate 4-O'-phosphotransferase (EC 2.7.1.130), encoded by CP102285_1_2541. KEGG R04657; MetaNetX MNXR104762.